. (ModelSEED/MicrobiomeNotebooks): Reactions with no subsystem (part 1 of 2)
Organism: Granulicatella adiacens ATCC 49175
197 reactions and 180 genes.

1. [Acyl-carrier-protein] acetyltransferase (rxn05457_c0)
   CoA + Myristoyl-ACP ⇌ Myristoyl-CoA + ACP  (cytosol)
   Genes: DELAEA_04295

2. stearyl-ACP:[acyl-carrier-protein] transferase (rxn05459_c0), EC 2.3.1.3
   CoA + H+ + Octodecanoyl-ACP ⇌ strcoa + ACP  (cytosol)
   Genes: DELAEA_05340

3. acyl-[acyl-carrier-protein] synthetase  (n-C16:1) (rxn08017_c0), EC 6.2.1.20
   ATP + ACP + hexadecenoate → PPi + AMP + 2 H+ + Hexadecenoyl-ACP  (cytosol)
   Genes: DELAEA_02115 or DELAEA_04285

4. laurate-[acyl-carrier-protein] ligase (rxn08020_c0), EC 6.2.1.20
   ATP + ddca + ACP → PPi + AMP + H+ + Dodecanoyl-ACP  (cytosol)
   Genes: DELAEA_02115 or DELAEA_04285

5. glycerol-3-phosphate acyltransferase (C12:0) (rxn08546_c0), EC 2.3.1.15
   Glycerol-3-phosphate + Dodecanoyl-ACP → ACP + 1-dodecanoyl-sn-glycerol 3-phosphate  (cytosol)
   Genes: DELAEA_02115 or DELAEA_04285

6. acyl-[acyl-carrier-protein] synthetase  (n-C14:1) (rxn08015_c0), EC 6.2.1.20
   ATP + ACP + tetradecenoate → PPi + AMP + 2 H+ + Tetradecenoyl-ACP  (cytosol)
   Genes: DELAEA_02115 or DELAEA_04285

7. glycerol-3-phosphate acyltransferase (C14:1) (rxn08548_c0), EC 2.3.1.15
   2 H+ + Glycerol-3-phosphate + Tetradecenoyl-ACP → ACP + 1-tetradec-7-enoyl-sn-glycerol 3-phosphate  (cytosol)
   Genes: DELAEA_02115 or DELAEA_04285

8. GramNegativeBiomass (bio1)
   0.0332 DNA + 0.6256 Protein + 0.2202 mRNA + 0.00548423 CoM + 0.00548423 5-O-({[(2S)-1-{[(1S)-1-carboxylato-4-{[(1S)-1-carboxylato-4-{[(1S)-1,3-dicarboxylatopropyl]amino}-4-oxobutyl]amino}-4-oxobutyl]amino}-1-oxopropan-2-yl]oxy}phosphinato)-1-deoxy-1-(8-hydroxy-2,4-dioxo-2H-pyrimido[4,5-b]quinolin-3-id-10(4H)-yl)-D-ribitol + 0.00548423 Calomide + 0.00548423 HTP + 0.00548423 Tetrahydrofolate + 0.00548423 Acetyl-CoA + 0.00548423 CoA + 0.00548423 NAD + 0.00548423 NADH + 0.00548423 NADP + 0.00548423 NADPH + 0.00548423 Succinyl-CoA + 0.00548423 methanofuran b + 0.00548423 Putrescine + 0.00548423 Spermidine + 0.00548423 ACP + 0.0106068 2,3-bis-O-geranylgeranyl-sn-glycero-1-phosphoethanolamine + 0.0106068 (2S)-2,3-bis{[(3R,7R,11R)-3,7,11,15-tetramethylhexadecyl]oxy}propyl (1S,2R,3S,4S,5R,6R)-2,3,4,6-tetrahydroxy-5-(phosphonatooxy)cyclohexyl phosphate + 0.0106068 2,3-O-diphytanyl-sn-glycero-1-phospho-myo-inositol + 0.0106068 2,3-O-phytanyl-sn-glycero-1-phosphoethanolamine + 0.0106068 (2S,8S,12E,16E,20E)-2-azaniumyl-13,17,21,25-tetramethyl-5-oxido-8-{[(2E,6E,10E)-3,7,11,15-tetramethylhexadeca-2,6,10,14-tetraen-1-yl]oxy}-4,6,10-trioxa-5-phosphahexacosa-12,16,20,24-tetraen-1-oate 5-oxide + 0.0106068 (2S,8S,13R,17R,21R)-2-azaniumyl-13,17,21,25-tetramethyl-5-oxido-8-{[(3R,7R,11R)-3,7,11,15-tetramethylhexadecyl]oxy}-4,6,10-trioxa-5-phosphahexacosan-1-oate 5-oxide + 0.00432681 UDP-glucose + 0.00432681 UDP-galactose + 0.00432681 UDP-N-acetyl-D-galactosamine + 0.00432681 UDPglucuronate + 40 ATP + 40 H2O → 0.00548423 Dimethylbenzimidazole + 0.00548423 Cobinamide + 39.9945 ADP + 0.00548423 apo-ACP + 39.9945 Phosphate + 40 H+ + Biomass  (cytosol)

9. aminopeptidase (rxn12637_c0), EC 3.4.13.18
   H2O + gly-asp-L ⇌ Glycine + L-Aspartate  (cytosol)
   Genes: DELAEA_02715 or DELAEA_04335

10. Gly-Phe aminopeptidase (rxn12846_c0), EC 3.4.11.2
   H2O + Gly-Phe ⇌ Glycine + L-Phenylalanine  (cytosol)
   Genes: DELAEA_02715 or DELAEA_04335

11. aminopeptidase (rxn12641_c0), EC 3.4.13.18
   H2O + L-alanylglycine ⇌ Glycine + L-Alanine  (cytosol)
   Genes: DELAEA_02715 or DELAEA_04335

12. Gly-Try aminopeptidase (rxn12847_c0), EC 3.4.11.2
   H2O + Gly-Tyr ⇌ Glycine + L-Tyrosine  (cytosol)
   Genes: DELAEA_02715 or DELAEA_04335

13. aminopeptidase (rxn12646_c0), EC 3.4.13.18
   H2O + Gly-Gln ⇌ Glycine + L-Glutamine  (cytosol)
   Genes: DELAEA_02715 or DELAEA_04335

14. Gly-Cys aminopeptidase (rxn12844_c0), EC 3.4.11.2
   H2O + Gly-Cys ⇌ Glycine + L-Cysteine  (cytosol)
   Genes: DELAEA_02715 or DELAEA_04335

15. methionyl aminopeptidase (rxn12634_c0)
   H2O + gly-glu-L ⇌ L-Glutamate + Glycine  (cytosol)
   Genes: DELAEA_02715 or DELAEA_04335

16. 10-Formyltetrahydrofolate:L-glutamate ligase (ADP-forming) (rxn01210_c0), EC 6.3.2.12, 6.3.2.17
   ATP + L-Glutamate + 10-Formyltetrahydrofolate → ADP + Phosphate + H+ + 10-Formyl-THF-L-glutamate  (cytosol)
   Genes: DELAEA_07725 and DELAEA_07725

17. Protein synthesis (B. subtilis) (rxn05296_c0)
   0.760143 L-Alanine + 27.7021 H2O + 35.617 ATP + 0.437749 L-Arginine + 0.356744 L-Asparagine + 0.356744 L-Aspartate + 0.135503 L-Cysteine + 0.38947 L-Glutamine + 0.38947 L-Glutamate + 0.9066 Glycine + 0.140237 L-Histidine + 0.429905 L-Isoleucine + 0.666697 L-Leucine + 0.507799 L-Lysine + 0.227461 L-Methionine + 0.274117 L-Phenylalanine + 0.327128 L-Proline + 0.319284 L-Serine + 0.375405 L-Threonine + 0.0841142 L-Tryptophan + 0.204066 L-Tyrosine + 0.626262 L-Valine → Protein + 35.617 ADP + 35.617 Phosphate + 35.617 H+  (cytosol)
   Genes: DELAEA_06715 and DELAEA_02315 and DELAEA_07075 and DELAEA_01725 and DELAEA_01575 and DELAEA_00105 and DELAEA_05505 and DELAEA_01695 and DELAEA_01680 and DELAEA_00085 and DELAEA_00095 and DELAEA_02265 and DELAEA_02650 and DELAEA_09745 and DELAEA_07070 and DELAEA_01745 and DELAEA_05385 and DELAEA_01780 and DELAEA_01710 and DELAEA_08210 and DELAEA_07260 and DELAEA_00725 and DELAEA_01835 and DELAEA_01795 and DELAEA_01785 and DELAEA_00845 and DELAEA_02275 and DELAEA_01775 and DELAEA_07730 and DELAEA_00800 and DELAEA_01760 and DELAEA_01705 and DELAEA_02200 and DELAEA_08950 and DELAEA_01825 and DELAEA_00850 and DELAEA_01675 and DELAEA_06340 and DELAEA_05390 and DELAEA_01065 and DELAEA_06175 and DELAEA_04725 and DELAEA_09550 and DELAEA_01700 and DELAEA_01790 and DELAEA_01070 and DELAEA_03735 and DELAEA_01715 and DELAEA_01720 and DELAEA_03210 and DELAEA_05010 and DELAEA_02570 and DELAEA_06945 and DELAEA_01100 and DELAEA_06180 and DELAEA_09545 and DELAEA_01730 and DELAEA_01755 and DELAEA_06185 and DELAEA_01735 and DELAEA_00840 and (DELAEA_01765 or DELAEA_09010) and DELAEA_01770 and DELAEA_05465 and DELAEA_03450 and DELAEA_06170 and DELAEA_01740 and DELAEA_05335 and DELAEA_00855 and DELAEA_05435 and DELAEA_04730 and DELAEA_06910 and DELAEA_06520 and DELAEA_01815 and DELAEA_01750 and DELAEA_01820 and DELAEA_01060

18. methionyl aminopeptidase (rxn12640_c0)
   H2O + ala-L-glu-L ⇌ L-Glutamate + L-Alanine  (cytosol)
   Genes: DELAEA_02715 or DELAEA_04335

19. methionyl aminopeptidase (rxn12644_c0)
   H2O + ala-L-Thr-L ⇌ L-Alanine + L-Threonine  (cytosol)
   Genes: DELAEA_02715 or DELAEA_04335

20. aminopeptidase (rxn12639_c0), EC 3.4.13.18
   H2O + Ala-Gln ⇌ L-Alanine + L-Glutamine  (cytosol)
   Genes: DELAEA_04335

21. aminopeptidase (rxn12633_c0), EC 3.4.13.18
   H2O + ala-L-asp-L ⇌ L-Alanine + L-Aspartate  (cytosol)
   Genes: DELAEA_02715 or DELAEA_04335

22. aminopeptidase (rxn12642_c0), EC 3.4.13.18
   H2O + Ala-His ⇌ L-Alanine + L-Histidine  (cytosol)
   Genes: DELAEA_02715 or DELAEA_04335

23. methionyl aminopeptidase (rxn12636_c0)
   H2O + H+ + met-L-ala-L ⇌ L-Alanine + L-Methionine  (cytosol)
   Genes: DELAEA_02715 or DELAEA_04335

24. rxn00281 (rxn00281_c0), EC 2.3.1.-
   Acetyl-CoA + L-Alanine → CoA + 2-Amino-4-oxopentanoate  (cytosol)

25. aminopeptidase (rxn12635_c0), EC 3.4.13.18
   H2O + Gly-Met ⇌ Glycine + L-Methionine  (cytosol)
   Genes: DELAEA_02715 or DELAEA_04335

26. Gly-Leu aminopeptidase (rxn12845_c0), EC 3.4.11.2
   H2O + Gly-Leu ⇌ Glycine + L-Leucine  (cytosol)
   Genes: DELAEA_02715 or DELAEA_04335

27. methionyl aminopeptidase (rxn12645_c0)
   H2O + gly-asn-L ⇌ Glycine + L-Asparagine  (cytosol)
   Genes: DELAEA_02715 or DELAEA_04335

28. 7-mercaptoheptanoate synthase (rxn10424_c0)
   7-oxoheptanoic acid + NADH + H+ + L-Cysteine → 7-mercaptoheptanoic acid + NAD + L-Serine  (cytosol)

29. Glycerophosphodiester phosphodiesterase (Glycerophosphoserine) (rxn08668_c0), EC 3.1.4.46
   H2O + Glycerophosphoserine ⇌ L-Serine + H+ + Glycerol-3-phosphate  (cytosol)
   Genes: DELAEA_04195 or DELAEA_04380 or DELAEA_08945

30. 5-methyltetrahydropteroyltri-l-glutamate synthesis (rxn12215_c0)
   NADH + L-Serine + H+ + Tetrahydropteroyltri-L-glutamate → H2O + NAD + Glycine + 5-Methyltetrahydropteroyltri-L-glutamate  (cytosol)

31. L-Serine hydro-lyase (adding homocysteine) (rxn00953_c0), EC 4.2.1.22
   L-Serine + Homocysteine → Cystathionine + H2O  (cytosol)

32. isopentadecanoyl-CDPdiacylglycerol:sn-glycerol-3-phosphate 3-phosphatidyltransferase (rxn10262_c0), EC 2.7.8.5
   Glycerol-3-phosphate + CDP-1,2-diisopentadecanoylglycerol ⇌ CMP + Diisopentadecanoylphosphatidylglycerophosphate  (cytosol)
   Genes: DELAEA_03665

33. isopentadecanoyl-Phosphatidylglycerophosphate phosphohydrolase (rxn10268_c0), EC 3.1.3.27
   H2O + Diisopentadecanoylphosphatidylglycerophosphate → Phosphate + H+ + Diisopentadecanoylphosphatidylglycerol  (cytosol)
   Genes: DELAEA_07310

34. anteisopentadecanoyl-CDPdiacylglycerol:sn-glycerol-3-phosphate 3-phosphatidyltransferase (rxn10263_c0), EC 2.7.8.5
   Glycerol-3-phosphate + CDP-1,2-dianteisopentadecanoylglycerol ⇌ CMP + Dianteisopentadecanoylphosphatidylglycerophosphate  (cytosol)
   Genes: DELAEA_03665

35. anteisopentadecanoyl-Phosphatidylglycerophosphate phosphohydrolase (rxn10269_c0), EC 3.1.3.27
   H2O + Dianteisopentadecanoylphosphatidylglycerophosphate → Phosphate + H+ + Dianteisopentadecanoylphosphatidylglycerol  (cytosol)
   Genes: DELAEA_07310

36. Phosphatidylglycerol synthase (n-C16:0) (rxn09111_c0), EC 2.7.8.5
   Glycerol-3-phosphate + CDP-1,2-dihexadecanoylglycerol ⇌ CMP + Phosphatidylglycerophosphate dihexadecanoyl  (cytosol)
   Genes: DELAEA_03665

37. phosphatidylglycerol phosphate phosphatase (n-C16:0) (rxn09104_c0), EC 3.1.3.27
   H2O + Phosphatidylglycerophosphate dihexadecanoyl → Phosphate + H+ + Phosphatidylglycerol dihexadecanoyl  (cytosol)
   Genes: DELAEA_07310

38. Phosphatidylglycerol synthase (n-C18:1) (rxn09114_c0), EC 2.7.8.5
   Glycerol-3-phosphate + CDP-1,2-dioctadec-11-enoylglycerol ⇌ CMP + Phosphatidylglycerophosphate dioctadec-11-enoyl  (cytosol)
   Genes: DELAEA_03665

39. phosphatidylglycerol phosphate phosphatase (n-C18:1) (rxn09107_c0), EC 3.1.3.27
   H2O + Phosphatidylglycerophosphate dioctadec-11-enoyl → Phosphate + H+ + Phosphatidylglycerol dioctadec-11-enoyl  (cytosol)
   Genes: DELAEA_07310

40. isohexadecanoyl-CDPdiacylglycerol:sn-glycerol-3-phosphate 3-phosphatidyltransferase (rxn10264_c0), EC 2.7.8.5
   Glycerol-3-phosphate + CDP-1,2-diisohexadecanoylglycerol ⇌ CMP + Diisohexadecanoylphosphatidylglycerophosphate  (cytosol)
   Genes: DELAEA_03665

41. isohexadecanoyl-Phosphatidylglycerophosphate phosphohydrolase (rxn10270_c0), EC 3.1.3.27
   H2O + Diisohexadecanoylphosphatidylglycerophosphate → Phosphate + H+ + Diisohexadecanoylphosphatidylglycerol  (cytosol)
   Genes: DELAEA_07310

42. Phosphatidylglycerol synthase (n-C18:0) (rxn09113_c0), EC 2.7.8.5
   Glycerol-3-phosphate + CDP-1,2-dioctadecanoylglycerol ⇌ CMP + Phosphatidylglycerophosphate dioctadecanoyl  (cytosol)
   Genes: DELAEA_03665

43. phosphatidylglycerol phosphate phosphatase (n-C18:0) (rxn09106_c0), EC 3.1.3.27
   H2O + Phosphatidylglycerophosphate dioctadecanoyl → Phosphate + H+ + Phosphatidylglycerol dioctadecanoyl  (cytosol)
   Genes: DELAEA_07310

44. Phosphatidylglycerol synthase (n-C14:1) (rxn09110_c0), EC 2.7.8.5
   Glycerol-3-phosphate + CDP-1,2-ditetradec-7-enoylglycerol ⇌ CMP + Phosphatidylglycerophosphate ditetradec-7-enoyl  (cytosol)
   Genes: DELAEA_03665

45. phosphatidylglycerol phosphate phosphatase (n-C14:1) (rxn09103_c0), EC 3.1.3.27
   H2O + Phosphatidylglycerophosphate ditetradec-7-enoyl → Phosphate + H+ + Phosphatidylglycerol ditetradec-7-enoyl  (cytosol)
   Genes: DELAEA_07310

46. anteisoheptadecanoyl-CDPdiacylglycerol:sn-glycerol-3-phosphate 3-phosphatidyltransferase (rxn10260_c0), EC 2.7.8.5
   Glycerol-3-phosphate + CDP-1,2-dianteisoheptadecanoylglycerol ⇌ CMP + Dianteisoheptadecanoylphosphatidylglycerophosphate  (cytosol)
   Genes: DELAEA_03665

47. anteisoheptadecanoyl-Phosphatidylglycerophosphate phosphohydrolase (rxn10266_c0), EC 3.1.3.27
   H2O + Dianteisoheptadecanoylphosphatidylglycerophosphate → Phosphate + H+ + Dianteisoheptadecanoylphosphatidylglycerol  (cytosol)
   Genes: DELAEA_07310

48. Phosphatidylglycerol synthase (n-C14:0) (rxn09109_c0), EC 2.7.8.5
   Glycerol-3-phosphate + CDP-1,2-ditetradecanoylglycerol ⇌ CMP + Phosphatidylglycerophosphate ditetradecanoyl  (cytosol)
   Genes: DELAEA_03665

49. phosphatidylglycerol phosphate phosphatase (n-C14:0) (rxn09102_c0), EC 3.1.3.27
   H2O + Phosphatidylglycerophosphate ditetradecanoyl → Phosphate + H+ + Phosphatidylglycerol ditetradecanoyl  (cytosol)
   Genes: DELAEA_07310

50. isoheptadecanoyl-CDPdiacylglycerol:sn-glycerol-3-phosphate 3-phosphatidyltransferase (rxn10259_c0), EC 2.7.8.5
   Glycerol-3-phosphate + CDP-1,2-diisoheptadecanoylglycerol ⇌ CMP + Diisoheptadecanoylphosphatidylglycerophosphate  (cytosol)
   Genes: DELAEA_03665

51. isoheptadecanoyl-Phosphatidylglycerophosphate phosphohydrolase (rxn10265_c0), EC 3.1.3.27
   H2O + Diisoheptadecanoylphosphatidylglycerophosphate → Phosphate + H+ + Diisoheptadecanoylphosphatidylglycerol  (cytosol)
   Genes: DELAEA_07310

52. glycerol-3-phosphate acyltransferase (C16:0) (rxn08549_c0), EC 2.3.1.15
   2 H+ + Glycerol-3-phosphate + Palmitoyl-ACP → ACP + 1-hexadecanoyl-sn-glycerol 3-phosphate  (cytosol)
   Genes: DELAEA_02115 or DELAEA_04285

53. isotetradecanoyl-CDPdiacylglycerol:sn-glycerol-3-phosphate 3-phosphatidyltransferase (rxn10261_c0), EC 2.7.8.5
   Glycerol-3-phosphate + CDP-1,2-diisotetradecanoylglycerol ⇌ CMP + Diisotetradecanoylphosphatidylglycerophosphate  (cytosol)
   Genes: DELAEA_03665

54. isotetradecanoyl-Phosphatidylglycerophosphate phosphohydrolase (rxn10267_c0), EC 3.1.3.27
   H2O + Diisotetradecanoylphosphatidylglycerophosphate → Phosphate + H+ + Diisotetradecanoylphosphatidylglycerol  (cytosol)
   Genes: DELAEA_07310

55. Phosphatidylglycerol synthase (n-C12:0) (rxn09108_c0), EC 2.7.8.5
   Glycerol-3-phosphate + CDP-1,2-didodecanoylglycerol ⇌ CMP + Phosphatidylglycerophosphate didodecanoyl  (cytosol)
   Genes: DELAEA_03665

56. phosphatidylglycerol phosphate phosphatase (n-C14:0) (rxn09101_c0), EC 3.1.3.27
   H2O + Phosphatidylglycerophosphate didodecanoyl → Phosphate + H+ + Phosphatidylglycerol didodecanoyl  (cytosol)
   Genes: DELAEA_07310

57. Phosphatidylglycerol synthase (n-C16:1) (rxn09112_c0), EC 2.7.8.5
   Glycerol-3-phosphate + CDP-1,2-dihexadec-9-enoylglycerol ⇌ CMP + Phosphatidylglycerophosphate dihexadec-9-enoyl  (cytosol)
   Genes: DELAEA_03665

58. phosphatidylglycerol phosphate phosphatase (n-C16:1) (rxn09105_c0), EC 3.1.3.27
   H2O + Phosphatidylglycerophosphate dihexadec-9-enoyl → Phosphate + H+ + Phosphatidylglycerol dihexadec-9-enoyl  (cytosol)
   Genes: DELAEA_07310

59. isohexadecanoyl-phosphatidate cytidylyltransferase (rxn10225_c0), EC 2.7.7.41
   CTP + 1,2-diisohexadecanoyl-sn-glycerol 3-phosphate → PPi + H+ + CDP-1,2-diisohexadecanoylglycerol  (cytosol)
   Genes: DELAEA_05180

60. Methyltransferase (rxn11944_c0), EC 2.1.1.-
   S-Adenosyl-L-methionine + Tetrahydropteroyltri-L-glutamate → S-Adenosyl-homocysteine + H+ + 5-Methyltetrahydropteroyltri-L-glutamate  (cytosol)
   Genes: DELAEA_00060

61. CDP-diacylglycerol synthetase (n-C14:1) (rxn08308_c0), EC 2.7.7.41
   CTP + 1,2-ditetradec-7-enoyl-sn-glycerol 3-phosphate → PPi + H+ + CDP-1,2-ditetradec-7-enoylglycerol  (cytosol)
   Genes: DELAEA_05180

62. Glycerophosphodiester phosphodiesterase (Glycerophosphoglycerol) (rxn08669_c0), EC 3.1.4.46
   H2O + Glycerophosphoglycerol → H+ + Glycerol-3-phosphate + Glycerol  (cytosol)
   Genes: DELAEA_04195 or DELAEA_04380 or DELAEA_08945

63. 13-methyl-3-oxo-tetra-decanoyl-ACP:NADP+ oxidoreductase (rxn05401_c0), EC 1.1.1.0
   NADPH + H+ + 13-methyl-3-oxo-tetra-decanoyl-ACP ⇌ NADP + 13-methyl-3-hydroxy-tetra-decanoyl-ACP  (cytosol)
   Genes: DELAEA_04300

64. ATP:L-selenomethione S-adenosyltransferase (rxn03264_c0), EC 2.5.1.6
   H2O + ATP + Selenomethionine → Phosphate + PPi + H+ + Se-Adenosylselenomethionine  (cytosol)
   Genes: DELAEA_05480

65. 8-methyl-3-oxo-nonanoyl-ACP:NADP+ oxidoreductase (rxn05418_c0), EC 1.1.1.0
   NADPH + H+ + 8-methyl-3-oxo-nonanoyl-ACP ⇌ NADP + 8-methyl-3-hydroxy-nonanoyl-ACP  (cytosol)
   Genes: DELAEA_04300

66. NAD kinase (dTTP) (rxn10060_c0), EC 2.7.1.23
   NAD + TTP → NADP + H+ + dTDP  (cytosol)
   Genes: DELAEA_04015

67. methionyl aminopeptidase (rxn12638_c0)
   H2O + gly-pro-L → Glycine + L-Proline  (cytosol)
   Genes: DELAEA_02715 or DELAEA_04335

68. isotetradecanoyl-phosphatidate cytidylyltransferase (rxn10222_c0), EC 2.7.7.41
   CTP + 1,2-diisotetradecanoyl-sn-glycerol 3-phosphate → PPi + H+ + CDP-1,2-diisotetradecanoylglycerol  (cytosol)
   Genes: DELAEA_05180

69. lactate oxidation (rxn08792_c0), EC 1.1.2.3
   L-Lactate + Ubiquinone-8 → Pyruvate + Ubiquinol-8  (cytosol)
   Genes: DELAEA_08250

70. UTP:pyruvate 2-O-phosphotransferase (rxn00460_c0), EC 2.7.1.40
   Pyruvate + UTP → UDP + Phosphoenolpyruvate + H+  (cytosol)
   Genes: DELAEA_05660

71. CTP:pyruvate 2-O-phosphotransferase (rxn00411_c0), EC 2.7.1.40
   Pyruvate + CTP → Phosphoenolpyruvate + H+ + CDP  (cytosol)
   Genes: DELAEA_05660

72. 4-methyl-3-oxo-pentanoyl-ACP:NADP+ oxidoreductase (rxn05410_c0), EC 1.1.1.0
   NADPH + H+ + 4-methyl-3-oxo-pentanoyl-ACP ⇌ NADP + 4-methyl-3-hydroxy-pentanoyl-ACP  (cytosol)
   Genes: DELAEA_04300

73. 10-methyl-3-oxo-undecanoyl-ACP:NADP+ oxidoreductase (rxn05422_c0), EC 1.1.1.0
   NADPH + H+ + 10-methyl-3-oxo-undecanoyl-ACP ⇌ NADP + 10-methyl-3-hydroxy-undecanoyl-ACP  (cytosol)
   Genes: DELAEA_04300

74. 5-methyl-3-oxo-hexanoyl-ACP:NADP+ oxidoreductase (rxn05385_c0), EC 1.1.1.0
   NADPH + H+ + 5-methyl-3-oxo-hexanoyl-ACP ⇌ NADP + 5-methyl-3-hydroxy-hexanoyl-ACP  (cytosol)
   Genes: DELAEA_04300

75. 5-methyl-3-hydroxy-hexanoyl-ACP hydro-lyase (rxn05386_c0), EC 4.2.1.0
   5-methyl-3-hydroxy-hexanoyl-ACP ⇌ H2O + 5-methyl-trans-hex-2-enoyl-ACP  (cytosol)
   Genes: DELAEA_04315

76. Undecaprenyl-diphospho-N-acetylmuramoyl-(N-acetylglucosamine)- (rxn03406_c0), EC 6.3.1.2
   ATP + NH3 + Undecaprenyl-diphospho-N-acetylmuramoyl-(N-acetylglucosamine)-L-alanyl-D-glutamyl-L-lysyl-D-alanyl-D-alanine → ADP + Phosphate + H+ + Undecaprenyl-diphospho-N-acetylmuramoyl-(N-acetylglucosamine)-L-alanyl-D-glutaminyl-L-lysyl-D-alanyl-D-alanine  (cytosol)
   Genes: DELAEA_08075

77. guanylate kinase (GMP:dATP) (rxn09562_c0)
   H+ + dATP + GMP ⇌ GDP + dADP  (cytosol)
   Genes: DELAEA_06535

78. 3-hydroxyacyl-[acyl-carrier-protein] dehydratase (n-C12:1) (rxn07976_c0), EC 4.2.1.61
   (R)-3-hydroxy-cis-dodec-5-enoyl-[acyl-carrier protein] ⇌ H2O + trans-3-cis-5-dodecenoyl-[acyl-carrier protein]  (cytosol)
   Genes: DELAEA_04315

79. CDP-diacylglycerol synthetase (n-C18:0) (rxn08311_c0), EC 2.7.7.41
   CTP + 1,2-dioctadecanoyl-sn-glycerol 3-phosphate → PPi + H+ + CDP-1,2-dioctadecanoylglycerol  (cytosol)
   Genes: DELAEA_05180

80. murein D,D-carboxypeptidase (murein5p4p) (periplasm) (rxn08893_c0), EC 3.4.16.4
   H2O + two linked disacharide pentapeptide and tetrapeptide murein units (uncrosslinked, middle of chain) ⇌ D-Alanine + two linked disacharide tetrapeptide murein units (uncrosslinked, middle of chain)  (cytosol)
   Genes: DELAEA_04430 or DELAEA_06210 or DELAEA_08865 or DELAEA_08955

81. myristoyl-lipoteichoic acid synthesis (n=24), unlinked, D-alanine substituted (rxn10317_c0)
   24 ATP + 24 D-Alanine + Myristoyllipoteichoic acid (n=24), linked, unsubstituted → 24 PPi + 24 AMP + 50 H+ + Myristoyllipoteichoic acid (n=24), linked, D-alanine substituted  (cytosol)
   Genes: DELAEA_07125

82. isopentadecanoyl-lipoteichoic acid synthesis (n=24), unlinked, D-alanine substituted (rxn10322_c0)
   24 ATP + 24 D-Alanine + Isopentadecanoyllipoteichoic acid (n=24), linked, unsubstituted → 24 PPi + 24 AMP + 48 H+ + Isopentadecanoyllipoteichoic acid (n=24), linked, D-alanine substituted  (cytosol)
   Genes: DELAEA_07125

83. isotetradecanoyl-lipoteichoic acid synthesis (n=24), unlinked, D-alanine substituted (rxn10321_c0)
   24 ATP + 24 D-Alanine + Isotetradecanoyllipoteichoic acid (n=24), linked, unsubstituted → 24 PPi + 24 AMP + 48 H+ + Isotetradecanoyllipoteichoic acid (n=24), linked, D-alanine substituted  (cytosol)
   Genes: DELAEA_07125

84. UDP-N-acetylmuramoyl-L-alanyl-D-gamma-glutamyl-meso-2,6-diaminopimelate-D-alanine L,D-carboxypeptidase (rxn09359_c0)
   H2O + UDP-N-acetylmuramoyl-L-alanyl-D-gamma-glutamyl-meso-2,6-diaminopimelate-D-alanine ⇌ D-Alanine + UDP-N-acetylmuramoyl-L-alanyl-D-gamma-glutamyl-meso-2-6-diaminopimelate  (cytosol)
   Genes: DELAEA_01440

85. palmitoyl-lipoteichoic acid synthesis (n=24), unlinked, D-alanine substituted (rxn10316_c0)
   24 ATP + 24 D-Alanine + Palmitoyllipoteichoic acid (n=24), linked, unsubstituted → 24 PPi + 24 AMP + 48 H+ + Palmitoyllipoteichoic acid (n=24), linked, D-alanine substituted  (cytosol)
   Genes: DELAEA_07125

86. isohexadecanoyl-lipoteichoic acid synthesis (n=24), unlinked, D-alanine substituted (rxn10324_c0)
   24 ATP + 24 D-Alanine + Isohexadecanoyllipoteichoic acid (n=24), linked, unsubstituted → 24 PPi + 24 AMP + 48 H+ + Isohexadecanoyllipoteichoic acid (n=24), linked, D-alanine substituted  (cytosol)
   Genes: DELAEA_07125

87. anteisopentadecanoyl-lipoteichoic acid synthesis (n=24), unlinked, D-alanine substituted (rxn10323_c0)
   24 ATP + 24 D-Alanine + Anteisopentadecanoyllipoteichoic acid (n=24), linked, unsubstituted → 24 PPi + 24 AMP + 47 H+ + Anteisopentadecanoyllipoteichoic acid (n=24), linked, D-alanine substituted  (cytosol)
   Genes: DELAEA_07125

88. D-alanine-poly(phosphoribitol) ligase (rxn10191_c0), EC 6.1.1.13
   45 ATP + 45 D-Alanine + Prenol-45n teichoic acid → 45 PPi + 45 AMP + 90 H+ + Prenol-45n teichoic acid-alanine substituted  (cytosol)
   Genes: DELAEA_07125 and DELAEA_01635 and DELAEA_01630

89. isoheptadecanoyl-lipoteichoic acid synthesis (n=24), unlinked, D-alanine substituted (rxn10319_c0)
   24 ATP + 24 D-Alanine + Isoheptadecanoyllipoteichoic acid (n=24), linked, unsubstituted → 24 PPi + 24 AMP + 48 H+ + Isoheptadecanoyllipoteichoic acid (n=24), linked, D-alanine substituted  (cytosol)
   Genes: DELAEA_07125

90. murein D,D-carboxypeptidase (murein5px4p) (periplasm) (rxn08890_c0), EC 3.4.16.4
   H2O + two disacharide linked murein units, pentapeptide crosslinked tetrapeptide (A2pm->D-ala) (middle of chain) ⇌ D-Alanine + two disacharide linked murein units, tetrapeptide corsslinked tetrapeptide (A2pm->D-ala) (middle of chain)  (cytosol)
   Genes: DELAEA_04430 or DELAEA_06210 or DELAEA_08865 or DELAEA_08955